Naphthalene degradation in Rahnella aquatilis HX2
Subsystem of Path2Models BMID000000141968, a genome-scale metabolic model of Rahnella aquatilis HX2. It holds 2 reactions and 4 genes.
The model assigns no subsystems; reactions are grouped by the KEGG pathway of their KEGG reaction, so a group may be only a fragment of its pathway. Arrows are two-way because the pipeline did not curate directions.

1. 1-hydroxymethylnaphthalene:NAD+ oxidoreductase (MNXR16994_i), EC 1.1.1.1
   H(+) + NADH(2-) + 1-naphthaldehyde <-> (1-naphthyl)methanol + NAD(+)  (intracellular)
   Genes: Q7S_06810 or Q7S_13160 or Q7S_14445 or Q7S_25071

2. (2-naphthyl)methanol:NAD+ oxidoreductase (MNXR12173_i), EC 1.1.1.1, 1.1.1.90
   H(+) + NADH(2-) + 2-naphthaldehyde <-> (2-naphthyl)methanol + NAD(+)  (intracellular)
   Genes: Q7S_06810 or Q7S_13160 or Q7S_14445 or Q7S_25071

Genes: Q7S_06810, Q7S_13160, Q7S_14445, Q7S_25071